Lysine metabolism in Cutibacterium acnes HL072PA2
Subsystem of AGORA2 Cutibacterium acnes HL072PA2, a genome-scale metabolic model of Cutibacterium acnes HL072PA2, version 2.01. It holds 13 reactions and 15 genes.

- N2-Acetyl-L-aminoadipyl-delta-phosphate + NADPH -> N2-Acetyl-L-aminoadipate semialdehyde + NADP+ + phosphate in the cytosol. Lysine biosynthesis AAA pathway 2/AcetylCoA to Lysine, encoded by WP_011183651.1 or HMPREF9573_RS10060.
- H2O + Lysopine + NADP+ <-> H+ + L-lysine + NADPH + Pyruvate in the cytosol. N2-(D-1-carboxylethyl)-L-lysine:NADP+ oxidoreductase (L-lysine-forming), encoded by HMPREF9573_RS10065 or WP_002517123.1.
- L-Aspartate 4-semialdehyde + Pyruvate <-> 4-hydroxy-tetrahydrodipicolinate + H2O + H+ in the cytosol. 4-hydroxy-tetrahydrodipicolinate synthase, encoded by 765075.3.1346.peg.
- 4-hydroxy-tetrahydrodipicolinate + H+ + NADH <-> H2O + NAD+ + 2,3,4,5-Tetrahydrodipicolinate in the cytosol. 4-hydroxy-tetrahydrodipicolinate reductase, encoded by 765075.3.1694.peg.
- NAD+ + 2,3,4,5-Tetrahydrodipicolinate <-> 2,3-Dihydrodipicolinate + H+ + NADH in the cytosol. 2,3,4,5-Tetrahydrodipicolinate:NAD+ oxidoreductase, encoded by WP_002518511.1.
- 2,3-Dihydrodipicolinate + H+ + NADPH -> NADP+ + 2,3,4,5-Tetrahydrodipicolinate in the cytosol. dihydrodipicolinate reductase (NADPH) (EC 1.3.1.26), encoded by WP_002518511.1.
- H2O + Succinyl-CoA + 2,3,4,5-Tetrahydrodipicolinate -> CoA + N-Succinyl-2-L-amino-6-oxoheptanedioate in the cytosol. tetrahydrodipicolinate succinylase (EC 2.3.1.117), encoded by 765075.3.1358.peg.
- 2-Oxoglutarate + N-Succinyl-LL-2,6-diaminoheptanedioate <-> L-glutamate + N-Succinyl-2-L-amino-6-oxoheptanedioate in the cytosol. succinyldiaminopimelate transaminase (EC 2.6.1.17), encoded by 765075.3.1360_9.peg.
- H2O + N6-Acetyl-LL-2,6-diaminoheptanedioate <-> LL-2,6-Diaminoheptanedioate + Acetate in the cytosol. N-acetyl-L,L-diaminopimelate deacetylase (EC 3.5.1.47), encoded by 765075.3.2068_17.peg.
- LL-2,6-Diaminoheptanedioate <-> meso-2,6-Diaminoheptanedioate in the cytosol. diaminopimelate epimerase (EC 5.1.1.7), encoded by WP_002515604.1 or HMPREF9573_RS01840.
- meso-2,6-Diaminoheptanedioate + H+ -> CO2 + L-lysine in the cytosol. diaminopimelate decarboxylase (EC 4.1.1.20), encoded by 765075.3.1402_21.peg.
- H2O + N-Succinyl-LL-2,6-diaminoheptanedioate -> LL-2,6-Diaminoheptanedioate + Succinate in the cytosol. succinyl-diaminopimelate desuccinylase (EC 3.5.1.18), encoded by 765075.3.1352.peg.
- 2-oxoadipate(2-) + NAD+ + Ammonium <-> 2-aminomuconate(2-) + H2O + H+ + NADH in the cytosol. rxn01421, encoded by WP_002515153.1.

Genes: 765075.3.1694.peg, 765075.3.1346.peg, WP_011183651.1, HMPREF9573_RS10060, HMPREF9573_RS10065, WP_002517123.1, 765075.3.2068_17.peg, 765075.3.1402_21.peg, WP_002515604.1, HMPREF9573_RS01840, WP_002518511.1, 765075.3.1352.peg, 765075.3.1360_9.peg, 765075.3.1358.peg, WP_002515153.1